One subsystem of 28037.232 (emmamglass/PATHGENN), a genome-scale metabolic model of Streptococcus mitis: 20 reactions and 5 genes.
The model file names no subsystems; reactions are grouped by the subsystem or pathway that their identifiers have in BiGG, VMH, KEGG or MetaCyc, so a group may be only a fragment of its pathway.
The model names genes by KEGG entries, such as std:SPPN_10495. These are probably homologs, not this organism's own genes.

reaction | equation | compartment | EC | gene rule | PMID
Trichloroethanol:NAD+ oxidoreductase | Chloral hydrate + NADH + H+ ⇌ Trichloroethanol + H2O + NAD | cytosol | 1.1.1.1 | std:SPPN_10495 or ste:STER_0949 or snb:SP670_0357 | -
glutathione-S-transferase | 2,3-Epoxyaflatoxin B1 + GSH ⇌ Aflatoxin B1exo-8,9-epoxide-GSH | cytosol | 2.5.1.18 | sas:SAS0873 or sjp:SJA_C1-19860 | -
1,1-Dichloroethylene-Epoxide:Glutathione S-(Chloroepoxyethyl)Transferase [2-(S-Glutathionyl)Acetyl-Chloride-Forming] | 2,2-Dichlorooxirane + GSH ⇌ 2-(S-Glutathionyl)acetyl chloride + H+ + Cl- | cytosol | 2.5.1.18 | sas:SAS0873 or sjp:SJA_C1-19860 | -
Trichloroethene:Glutathione S-(1,2-Dichlorovinyl)Transferase | TCE + GSH ⇌ DCVG + H+ + Cl- | cytosol | 2.5.1.18 | sas:SAS0873 or sjp:SJA_C1-19860 | -
2-(S-Glutathionyl)Acetyl-Chloride:Glutathione 2-(S-Glutathionyl)Acetyltransferase | GSH + 2-(S-Glutathionyl)acetyl chloride ⇌ 2-(S-Glutathionyl)acetyl glutathione + H+ + Cl- | cytosol | 2.5.1.18 | sas:SAS0873 or sjp:SJA_C1-19860 | -
Chloroacetyl-Chloride:Glutathione S-Chloroacetyltransferase | Chloroacetyl chloride + GSH ⇌ S-(2-Chloroacetyl)glutathione + H+ + Cl- | cytosol | 2.5.1.18 | sas:SAS0873 or sjp:SJA_C1-19860 | -
1-Nitro-5-Hydroxy-6-Glutathionyl-5,6-Dihydronaphthalene Glutathione-Lyase (Epoxide-Forming) | 1-Nitronaphthalene-5,6-oxide + GSH ⇌ 1-Nitro-5-hydroxy-6-glutathionyl-5,6-dihydronaphthalene | cytosol | 2.5.1.18 | sas:SAS0873 or sjp:SJA_C1-19860 | -
1-Nitro-7-Hydroxy-8-Glutathionyl-7,8-Dihydronaphthalene Glutathione-Lyase (Epoxide-Forming) | 1-Nitronaphthalene-7,8-oxide + GSH ⇌ 1-Nitro-7-hydroxy-8-glutathionyl-7,8-dihydronaphthalene | cytosol | 2.5.1.18 | sas:SAS0873 or sjp:SJA_C1-19860 | -
2,3-Dihydro-2-S-Glutathionyl-3-Hydroxy Bromobenzene Glutathione-Lyase (Epoxide-Forming) | Bromobenzene-2,3-oxide + GSH ⇌ 2,3-Dihydro-2-S-glutathionyl-3-hydroxy bromobenzene | cytosol | 2.5.1.18 | sas:SAS0873 or sjp:SJA_C1-19860 | -
7,8-dihydro-7-hydroxy-8-S-glutathionyl-benzo[a]pyrene hydrolase | Benzo[a]pyrene-cis-7,8-dihydrodiol + GSH ⇌ 7,8-Dihydro-7-hydroxy-8-S-glutathionyl-benzo[a]pyrene + H2O | cytosol | 2.5.1.18 | sas:SAS0873 or sjp:SJA_C1-19860 | -
(1S)-Hydroxy-(2S)-Glutathionyl-1,2-Dihydronaphthalene Glutathione-Lyase (Epoxide-Forming) | (1S,2R)-Naphthalene epoxide + GSH ⇌ (1S)-Hydroxy-(2S)-glutathionyl-1,2-dihydronaphthalene | cytosol | 2.5.1.18 | sas:SAS0873 or sjp:SJA_C1-19860 | -
S-(2,2-Dichloro-1-Hydroxy)Ethyl-Glutathione 2,2-Dichloroacetaldehyde-Lyase (Glutathione-Forming) | 2,2-Dichloroacetaldehyde + GSH ⇌ S-(2,2-Dichloro-1-hydroxy)ethyl glutathione | cytosol | 2.5.1.18 | sas:SAS0873 or sjp:SJA_C1-19860 | -
4,5-Dihydro-4-Hydroxy-5-S-Glutathionyl-Benzo[A]Pyrene Glutathione-Lyase (Epoxide-Forming) | Benzo[a]pyrene-4,5-oxide + GSH ⇌ 4,5-Dihydro-4-hydroxy-5-S-glutathionyl-benzo[a]pyrene | cytosol | 2.5.1.18 | sas:SAS0873 or sjp:SJA_C1-19860 | -
2-Bromoacetaldehyde:Glutathione S-(Formylmethyl)Transferase | 2-Bromoacetaldehyde + GSH ⇌ HBr + S-(Formylmethyl)glutathione + H+ | cytosol | 2.5.1.18 | sas:SAS0873 or sjp:SJA_C1-19860 | -
1,2-Dibromoethane:Glutathione Ethylenetransferase | 1,2-Dibromoethane + GSH ⇌ Glutathione episulfonium ion + H+ + 2 HBr | cytosol | 2.5.1.18 | sas:SAS0873 or sjp:SJA_C1-19860 | -
(1R)-Glutathionyl-(2R)-Hydroxy-1,2-Dihydronaphthalene Glutathione-Lyase (Epoxide-Forming) | GSH + (1S,2R)-Naphthalene epoxide ⇌ (1R)-Glutathionyl-(2R)-hydroxy-1,2-dihydronaphthalene | cytosol | 2.5.1.18 | sas:SAS0873 or sjp:SJA_C1-19860 | -
3,4-Dihydro-3-Hydroxy-4-S-Glutathionyl Bromobenzene Glutathione-Lyase (Epoxide-Forming) | Bromobenzene-3,4-oxide + GSH ⇌ 3,4-Dihydro-3-hydroxy-4-S-glutathionyl bromobenzene | cytosol | 2.5.1.18 | sas:SAS0873 or sjp:SJA_C1-19860 | -
1-Nitro-5-Glutathionyl-6-Hydroxy-5,6-Dihydronaphthalene Glutathione-Lyase (Epoxide-Forming) | GSH + 1-Nitronaphthalene-5,6-oxide ⇌ 1-Nitro-5-glutathionyl-6-hydroxy-5,6-dihydronaphthalene | cytosol | 2.5.1.18 | sas:SAS0873 or sjp:SJA_C1-19860 | -
(1R)-Hydroxy-(2R)-Glutathionyl-1,2-Dihydronaphthalene Glutathione-Lyase (Epoxide-Forming) | (1R,2S)-Naphthalene epoxide + GSH ⇌ (1R)-Hydroxy-(2R)-glutathionyl-1,2-dihydronaphthalene | cytosol | 2.5.1.18 | sas:SAS0873 or sjp:SJA_C1-19860 | -
1-Nitro-7-Glutathionyl-8-Hydroxy-7,8-Dihydronaphthalene Glutathione-Lyase (Epoxide-Forming) | GSH + 1-Nitronaphthalene-7,8-oxide ⇌ 1-Nitro-7-glutathionyl-8-hydroxy-7,8-dihydronaphthalene | cytosol | 2.5.1.18 | sas:SAS0873 or sjp:SJA_C1-19860 | -

Subsystem: Metabolism of xenobiotics by cytochrome P450